Cardiolipin Biosynthesis CL(i-15:0/16:0/i-18:0/i-22:0) (SMP0316042)

Organism: Mus musculus
Category: Metabolite Pathway / Metabolic

Summary
Cardiolipin (CL) is an important component of the inner mitochondrial membrane where it constitutes about 20% of the total lipid composition. It is essential for the optimal function of numerous enzymes that are involved in mitochondrial energy metabolism (Wikipedia). Cardiolipin biosynthesis occurs mainly in the mitochondria, but there also exists an alternative synthesis route for CDP-diacylglycerol that takes place in the endoplasmic reticulum. This second route may supplement this pathway. All membrane-localized enzymes are coloured dark green in the image. First, dihydroxyacetone phosphate (or glycerone phosphate) from glycolysis is used by the cytosolic enzyme glycerol-3-phosphate dehydrogenase [NAD(+)] to synthesize sn-glycerol 3-phosphate. Second, the mitochondrial outer membrane enzyme glycerol-3-phosphate acyltransferase esterifies an acyl-group to the sn-1 position of sn-glycerol 3-phosphate to form 1-acyl-sn-glycerol 3-phosphate (lysophosphatidic acid or LPA). Third, the enzyme 1-acyl-sn-glycerol-3-phosphate acyltransferase converts LPA into phosphatidic acid (PA or 1,2-diacyl-sn-glycerol 3-phosphate) by esterifying an acyl-group to the sn-2 position of the glycerol backbone. PA is then transferred to the inner mitochondrial membrane to continue cardiolipin synthesis. Fourth, magnesium-dependent phosphatidate cytidylyltransferase catalyzes the conversion of PA into CDP-diacylglycerol. Fifth, CDP-diacylglycerol--glycerol-3-phosphate 3-phosphatidyltransferase synthesizes phosphatidylglycerophosphate (PGP). Sixth, phosphatidylglycerophosphatase and protein-tyrosine phosphatase dephosphorylates PGP to form phosphatidylglycerol (PG). Last, cardiolipin synthase catalyzes the synthesis of cardiolipin by transferring a phosphatidyl group from a second CDP-diacylglycerol to PG. It requires a divalent metal cation cofactor.

References
PMID 3027100, PMID 3755721, PMID 3015943, PMID 1721057, PMID 16682971, PMID 16141072